Glycine, serine, alanine, and threonine metabolism in Staphylococcus aureus O11
Subsystem of AGORA2 Staphylococcus aureus O11, a genome-scale metabolic model of Staphylococcus aureus O11, version 2.01. It holds 22 reactions and 22 genes.

reaction | equation | compartment | EC | gene rule | PMID
aspartate kinase, irreversible | L-aspartate + ATP → 4-Phospho-L-aspartate + ADP | cytosol | - | 948561.3.170.peg or 948561.3.234.peg | -
aspartate-semialdehyde dehydrogenase | L-Aspartate 4-semialdehyde + NADP+ + phosphate ⇌ 4-Phospho-L-aspartate + H+ + NADPH | cytosol | 1.2.1.11 | 948561.3.235_2.peg | -
choline dehydrogenase | Choline + NAD+ → betaine aldehyde + H+ + NADH | cytosol | 1.1.1.-, 1.1.1.1 | SaO11_02389 | -
betaine-aldehyde dehydrogenase | betaine aldehyde + H2O + NAD+ → glycine betaine + 2 H+ + NADH | cytosol | 1.2.1.8 | SaO11_02390 | -
betaine-aldehyde dehydrogenase | betaine aldehyde + H2O + NADP+ → glycine betaine + 2 H+ + NADPH | cytosol | 1.2.1.8 | SaO11_02390 | -
glycerate dehydrogenase | H+ + 3-hydroxypyruvate + NADH ⇌ D-glycerate + NAD+ | cytosol | 1.1.1.29 | SaO11_02103 | -
Glycerate dehydrogenase (NADP) | H+ + 3-hydroxypyruvate + NADPH ⇌ D-glycerate + NADP+ | cytosol | 1.1.1.79, 1.1.1.81 | SaO11_02103 | -
homoserine dehydrogenase (NADH) | L-homoserine + NAD+ ⇌ L-Aspartate 4-semialdehyde + H+ + NADH | cytosol | 1.1.1.3 | 948561.3.171.peg | -
homoserine dehydrogenase (NADPH) | L-homoserine + NADP+ ⇌ L-Aspartate 4-semialdehyde + H+ + NADPH | cytosol | 1.1.1.3 | 948561.3.171.peg | -
homoserine kinase | ATP + L-homoserine → ADP + H+ + O-phosphonato-L-homoserine(2-) | cytosol | 2.7.1.39 | 948561.3.173_6.peg | -
Threonine Synthase | H2O + O-phosphonato-L-homoserine(2-) → phosphate + L-threonine | cytosol | 4.2.3.1 | 948561.3.172.peg | -
Threonine aldolase | L-threonine → Acetaldehyde + Glycine | cytosol | - | 948561.3.159.peg | -
glycine-cleavage complex | Glycine + H+ + Lipoylprotein → S-Aminomethyldihydrolipoylprotein + CO2 | cytosol | 1.4.4.2 | SaO11_01402 or SaO11_01403 | -
glycine cleavage complex | S-Aminomethyldihydrolipoylprotein + 5,6,7,8-Tetrahydrofolate → Dihydrolipolprotein + 5,10-Methylenetetrahydrofolate + Ammonium | cytosol | 2.1.2.10 | SaO11_01404 and SaO11_00781 | -
glycine-cleavage complex | Dihydrolipolprotein + NAD+ → H+ + Lipoylprotein + NADH | cytosol | 1.8.1.4 | (SaO11_00781 and unknown gene) or (SaO11_01402 and SaO11_01403 and SaO11_00781) | -
Glycine Hydroxymethyltransferase, Reversible | L-serine + 5,6,7,8-Tetrahydrofolate ⇌ Glycine + H2O + 5,10-Methylenetetrahydrofolate | cytosol | 2.1.2.1 | 948561.3.1753.peg | -
glycine C-acetyltransferase irreversible | Acetyl-CoA + Glycine → L-2-amino-3-oxobutanoic acid + CoA | cytosol | - | 948561.3.1323_4.peg | -
L-threonine dehydrogenase | NAD+ + L-threonine → L-2-amino-3-oxobutanoic acid + H+ + NADH | cytosol | 1.1.1.103 | 948561.3.1326.peg | -
L-Threonine Deaminase | L-threonine → 2-Oxobutanoate + Ammonium | cytosol | 4.3.1.19 | 948561.3.1289_3.peg or 948561.3.2500_2.peg | -
3-Phospho-D-glycerateNAD+ 2-oxidoreductase | 3-Phospho-D-glycerate + NAD+ ⇌ 3-phosphonatooxypyruvate(3-) + H+ + NADH | cytosol | 1.1.1.95 | 948561.3.365.peg | -
Phosphoserine Transaminase | 3-phosphonatooxypyruvate(3-) + L-glutamate → 2-Oxoglutarate + O-Phospho-L-serine | cytosol | 2.6.1.52 | 948561.3.366_3.peg | -
Phosphoserine Phosphatase (L-Serine) | H2O + O-Phospho-L-serine → phosphate + L-serine | cytosol | 3.1.3.3 | 948561.3.364_4.peg | -

Genes: 948561.3.235_2.peg, 948561.3.170.peg, 948561.3.234.peg, SaO11_02390, SaO11_02389, SaO11_01402, SaO11_01403, SaO11_01404, SaO11_00781, 948561.3.1753.peg, 948561.3.1323_4.peg, SaO11_02103, 948561.3.171.peg, 948561.3.173_6.peg, 948561.3.365.peg, 948561.3.366_3.peg, 948561.3.364_4.peg, 948561.3.159.peg, 948561.3.1326.peg, 948561.3.1289_3.peg, 948561.3.2500_2.peg, 948561.3.172.peg